One subsystem of AGORA2 Bacteroides vulgatus ERR2230128, a genome-scale metabolic model of Bacteroides vulgatus ERR2230128, version 2.01: 15 reactions and 15 genes.

1. S-adenosylhomocysteine nucleosidase reversible, EC 3.2.2.9
   S-Adenosyl-L-homocysteine + H2O <-> Adenine + S-Ribosyl-L-homocysteine  (cytosol)
   Genes: ERR2230128.contigs.RAST.CDS.1967 and ERR2230128.contigs.RAST.CDS.1967

2. S-ribosylhomocysteine cleavage enzyme, EC 4.4.1.21
   S-Ribosyl-L-homocysteine -> 4,5-dihydroxy-2,3-pentanedione + L-homocysteine  (cytosol)
   Genes: ERR2230128.contigs.RAST.CDS.1966

3. O-Acetyl-L-homoserine acetate-lyase, EC 2.5.1.49
   O-Acetyl-L-homoserine + Reduced thioredoxin + thiosulfate(2-) <-> Acetate + H+ + L-homocysteine + Sulfite + Oxidized thioredoxin  (cytosol)
   Genes: ERR2230128.contigs.RAST.CDS.4350 or ERR2230128.contigs.RAST.CDS.1874

4. cysteine synthase (Thiosulfate), EC 2.5.1.47
   O-Acetyl-L-serine + Reduced thioredoxin + thiosulfate(2-) <-> Acetate + L-cysteine + H+ + Sulfite + Oxidized thioredoxin  (cytosol)
   Genes: ERR2230128.contigs.RAST.CDS.3466

5. Cysteine Desulfhydrase, EC 4.4.1.1
   L-cysteine + H2O -> Hydrogen sulfide + Ammonium + Pyruvate  (cytosol)
   Genes: ERR2230128.contigs.RAST.CDS.2792 or ERR2230128.contigs.RAST.CDS.1794

6. O-acetylhomoserine (thiol)-lyase, EC 2.5.1.49
   O-Acetyl-L-homoserine + Hydrogen sulfide -> Acetate + H+ + L-homocysteine  (cytosol)
   Genes: ERR2230128.contigs.RAST.CDS.4350 or ERR2230128.contigs.RAST.CDS.1874

7. 5-MethyltetrahydrofolateL-homocysteine S-methyltransferase, EC 2.1.1.13
   5-Methyltetrahydrofolate + L-homocysteine <-> H+ + L-methionine + 5,6,7,8-Tetrahydrofolate  (cytosol)
   Genes: (ERR2230128.contigs.RAST.CDS.1268 or ERR2230128.contigs.RAST.CDS.3202) or ERR2230128.contigs.RAST.CDS.1627

8. Methionine Adenosyltransferase, EC 2.5.1.6
   ATP + H2O + L-methionine -> S-Adenosyl-L-methionine + phosphate + Diphosphate  (cytosol)
   Genes: ERR2230128.contigs.RAST.CDS.2681

9. L-methionine-S-oxide reductase, reversible, EC 1.8.4.13, 1.8.4.14
   L-Methionine Sulfoxide + Reduced thioredoxin <-> H2O + L-methionine + Oxidized thioredoxin  (cytosol)
   Genes: ERR2230128.contigs.RAST.CDS.164

10. cysteine synthase, EC 2.5.1.47
   O-Acetyl-L-serine + Hydrogen sulfide -> Acetate + L-cysteine + H+  (cytosol)
   Genes: ERR2230128.contigs.RAST.CDS.3466

11. O-succinylhomoserine lyase (H2S), irreversible, EC 4.2.99.9
   Hydrogen sulfide + O-Succinyl-L-homoserine -> H+ + L-homocysteine + Succinate  (cytosol)
   Genes: ERR2230128.contigs.RAST.CDS.4350 or ERR2230128.contigs.RAST.CDS.1874

12. cystathionine b-lyase, EC 4.4.1.8
   L-cystathionine + H2O -> L-homocysteine + Ammonium + Pyruvate  (cytosol)
   Genes: ERR2230128.contigs.RAST.CDS.1794 or ERR2230128.contigs.RAST.CDS.2792

13. homoserine O-succinyltransferase, EC 2.3.1.46
   L-homoserine + Succinyl-CoA -> CoA + O-Succinyl-L-homoserine  (cytosol)
   Genes: ERR2230128.contigs.RAST.CDS.4031

14. Serine acetyltransferase (EC 2.3.1.30)
   Acetyl-CoA + L-serine -> O-Acetyl-L-serine + CoA  (cytosol)
   Genes: ERR2230128.contigs.RAST.CDS.2972

15. L-Serine Ammonia-Lyase Ec:4.3.1.17
   L-serine -> Ammonium + Pyruvate  (cytosol)
   Genes: ERR2230128.contigs.RAST.CDS.8 and ERR2230128.contigs.RAST.CDS.8

Genes: ERR2230128.contigs.RAST.CDS.1967, ERR2230128.contigs.RAST.CDS.4350, ERR2230128.contigs.RAST.CDS.1874, ERR2230128.contigs.RAST.CDS.2792, ERR2230128.contigs.RAST.CDS.1794, ERR2230128.contigs.RAST.CDS.3466, ERR2230128.contigs.RAST.CDS.4031, ERR2230128.contigs.RAST.CDS.2681, ERR2230128.contigs.RAST.CDS.164, ERR2230128.contigs.RAST.CDS.1268, ERR2230128.contigs.RAST.CDS.3202, ERR2230128.contigs.RAST.CDS.1627, ERR2230128.contigs.RAST.CDS.1966, ERR2230128.contigs.RAST.CDS.2972, ERR2230128.contigs.RAST.CDS.8

Subsystem: Methionine and cysteine metabolism